Lactobacillus harbinensis DSM 16991 (Tjmoutinho/Lactobacillus): Streptomycin biosynthesis
Organism: Schleiferilactobacillus harbinensis DSM 16991
4 reactions and 5 genes.
The model file names no subsystems; reactions are grouped by the subsystem or pathway that their identifiers have in BiGG, VMH, KEGG or MetaCyc, so a group may be only a fragment of its pathway.

- dTDPglucose -> H2O + dTDP-4-oxo-6-deoxy-D-glucose in the cytosol. dTDPglucose 4,6-hydro-lyase (EC 4.2.1.46), encoded by 1122147_._4_._peg_._153.
- H2O + Inositol 3-phosphate -> Phosphate + L-Inositol in the cytosol. 1D-myo-Inositol 3-phosphate phosphohydrolase (EC 3.1.3.25), encoded by 1122147_._4_._peg_._1982.
- ATP + Streptomycin <-> ADP + Streptomycin 6-phosphate in the cytosol. ATP:streptomycin 6-phosphotransferase (EC 2.7.1.72), encoded by 1122147_._4_._peg_._1878 or 1122147_._4_._peg_._2896.
- ATP + D-Glucose <-> ADP + H+ + D-glucose-6-phosphate in the cytosol. ATP:D-glucose 6-phosphotransferase (EC 2.7.1.1, 2.7.1.2), encoded by 1122147_._4_._peg_._1516.